SRR9275468.asm1 (Gibbons-Lab/2021_microbiome_course_data), a genome-scale metabolic model of an organism or community that the file does not name: subsystems with one or two reactions
The model file names no subsystems; reactions are grouped by the subsystem or pathway that their identifiers have in BiGG, VMH, KEGG or MetaCyc, so a group may be only a fragment of its pathway.

1. R Propane 1 2 diol dehydratase
   (R)-Propane-1,2-diol → H2O + Propanal  (cytosol)
Subsystem: 1 2 Propanediol Catabolism

1. 2-dehydropantoate formaldehyde-lyase (3-methyl-2-oxobutanoate-forming), EC 2.1.2.11, 4.1.2.12
   2-Dehydropantoate ⇌ 3-Methyl-2-oxobutanoate + Formaldehyde  (cytosol)
   Genes: k79_368_36
2. Pantoate---beta-alanine ligase, EC 6.3.2.1
   Beta-Alanine + ATP + (R)-Pantoate → AMP + H+ + (R)-Pantothenate + Diphosphate  (cytosol)
   Genes: k79_429_25
Subsystem: Pantothenate and CoA biosynthesis

1. 2 succinyl 6 hydroxy 2 4 cyclohexadiene 1 carboxylate synthase, EC 2.2.1.9, 2.5.1.64, 4.1.1.71, 4.1.3.-, 4.2.99.20
   2-Oxoglutarate + H+ + Isochorismate ⇌ 2-Succinyl-6-hydroxy-2,4-cyclohexadiene-1-carboxylate + CO2 + Pyruvate  (cytosol)
2. R05611
   All-trans-Heptaprenyl diphosphate + Isopentenyl diphosphate → All-trans-Octaprenyl diphosphate + Diphosphate  (cytosol)
   Genes: k79_142_44
Subsystem: Ubiquinone and other terpenoid-quinone biosynthesis

1. 3-oxoadipyl-CoA thiolase, EC 2.3.1.16, 2.3.1.174
   CoA + 3-Oxoadipyl-CoA → Acetyl-CoA + Succinyl-CoA  (cytosol)
2. 4 carboxymuconolactone decarboxylase, EC 4.1.1.44
   4-Carboxymuconolactone + H+ → 5-Oxo-4,5-dihydrofuran-2-acetate + CO2  (cytosol)
   Genes: k79_112_12
Subsystem: Benzoate degradation

1. 4 hydroxy benzyl alcohol dehydrogenase
   4-Hydroxy-benzyl alcohol + NAD+ ⇌ 4-Hydroxybenzaldehyde + H+ + NADH  (cytosol)
Subsystem: Cofactor and Prosthetic Group Biosynthesis, Thiamine Metabolism

1. 5 dehydro 4 deoxyglucarate dehydratase   decarboxylating
   5-Dehydro-4-deoxy-D-glucarate + H+ → 2 5 Dioxopentanoate + CO2 + H2O  (cytosol)
2. Ketoglutarate semialdehyde dehydrogenase
   2 5 Dioxopentanoate + H2O + NADP+ ⇌ 2-Oxoglutarate + 2 H+ + NADPH  (cytosol)
Subsystem: Alternate Carbon, Ascorbate and Aldarate Metabolism

1. Alpha-N-arabinofuranosidase
   Alpha-L-Arabinan (3 subunits) + 2 H2O → 3 L-Arabinose  (extracellular space)
   Genes: k79_327_25
2. D-ribulokinase (D-ribulose), EC 2.7.1.16, 2.7.1.47
   ATP + D-Ribulose → ADP + H+ + D-Ribulose 5-phosphate  (cytosol)
   Genes: k79_19_1
Subsystem: Pentose and glucuronate interconversions

1. Phosphoacetylglucosamine mutase, EC 5.4.2.3
   N-Acetyl-D-glucosamine 6-phosphate ⇌ N-Acetyl-D-glucosamine 1-phosphate  (cytosol)
Subsystem: Aminosugars metabolism

1. Acetoin dehydrogenase
   R Acetoin + CoA + NAD+ → Acetaldehyde + Acetyl-CoA + H+ + NADH  (cytosol)
   Genes: k79_69_32
Subsystem: Alternate Carbon, Butanediol Metabolism

1. MNXR85327, EC 3.5.1.90
   Adenosyl cobinamide + H2O ⇌ Adenosyl-cobyric acid + 1-Aminopropan-2-ol  (cytosol)
Subsystem: Vitamins & Cofactor Biosynthesis

1. 2 aminoethylphosphonate pyruvate transaminase, EC 2.6.1.37
   2-Aminoethylphosphonate + Pyruvate → Phosphonoacetaldehyde + L-Alanine + H+  (cytosol)
   Genes: k79_102_22
2. Phosphonoacetaldehyde hydrolase, EC 3.11.1.1
   Phosphonoacetaldehyde + H2O → Acetaldehyde + Phosphate  (cytosol)
   Genes: k79_102_22 or k79_102_23
Subsystem: aminophosphonate metabolism

1. 2 aminoethylphosphonate pyruvate transaminase
   2-Aminoethylphosphonate + Pyruvate ⇌ L-Alanine + Phosphonoacetaldehyde + H+  (cytosol)
   Genes: k79_102_22
2. Phosphonoacetaldehyde hydrolase
   H2O + Phosphonoacetaldehyde → Acetaldehyde + Phosphate  (cytosol)
   Genes: k79_102_23
Subsystem: Phosphonate and phosphinate metabolism

1. 4 amino 5 hydroxymethyl 2 methylpyrimidine synthetase
   5-amino-1-(5-phospho-D-ribosyl)imidazole + H2O → 4-Amino-5-hydroxymethyl-2-methylpyrimidine + Glycolaldehyde + 0.5 O2 + Phosphate  (cytosol)
   Genes: k79_80_13
2. Biotin synthase, EC 2.8.1.6
   Dethiobiotin + 2 Sulfur → Biotin + Hydrogen sulfide  (cytosol)
   Genes: k79_140_54
Subsystem: Coenzymes and prosthetic groups

1. O-aceytlhomoserine thiol lyase
   O Acetyl L homoserine + Hydrogen sulfide → Acetate + L-Homocysteine + H+  (cytosol)
   Genes: k79_241_95
Subsystem: Amino acid metabolism: Cysteine and Methionine metabolism

1. Phosphoribosylaminoimidazole carboxylase  ATP dependent
   5-amino-1-(5-phospho-D-ribosyl)imidazole + ATP + CO2 + H2O → 5-amino-1-(5-phospho-D-ribosyl)imidazole-4-carboxylate + ADP + 2 H+ + Phosphate  (cytosol)
   Genes: k79_366_19
2. Phosphoribosylamine---glycine ligase, EC 6.3.4.13
   ATP + Glycine + 5-Phospho-beta-D-ribosylamine ⇌ ADP + N1-(5-Phospho-D-ribosyl)glycinamide + H+ + Phosphate  (cytosol)
   Genes: k79_56_17
Subsystem: Purine metabolism (De novo)

1. Phosphoribosylaminoimidazole carboxylase, EC 4.1.1.21
   5-amino-1-(5-phospho-D-ribosyl)imidazole + CO2 ⇌ 5-amino-1-(5-phospho-D-ribosyl)imidazole-4-carboxylate + H+  (cytosol)
   Genes: k79_366_19 or (k79_366_19 and k79_368_31)
Subsystem: IMP Biosynthesis

1. Alcohol dehydrogenase  glycerol  NADP, EC 1.1.1.2, 1.1.1.21, 1.1.1.372, 1.1.1.72
   D-Glyceraldehyde + H+ + NADPH ⇌ Glycerol + NADP+  (cytosol)
   Genes: k79_382_41 or k79_382_62
Subsystem: Glycerolipid metabolism

1. S-adenosylmethione:2-demthylmenaquinone methyltransferase (menaquinone 8)
   2-Demethylmenaquinone 8 + S-Adenosyl-L-methionine + H+ → S-Adenosyl-L-homocysteine + Menaquinol 8  (cytosol)
   Genes: k79_261_19
Subsystem: Ubiquinone Biosynthesis

1. Anthranilate synthase 2, EC 4.1.3.27
   Chorismate + Ammonium → Anthranilate + H2O + H+ + Pyruvate  (cytosol)
   Genes: k79_356_63 or k79_356_64 or (k79_356_63 and k79_356_64)
2. Quinate dehydrogenase  NADP
   NADP+ + Quinate ⇌ 3-Dehydroquinate + H+ + NADPH  (cytosol)
   Genes: k79_261_21
Subsystem: Phenylalanine, tyrosine and tryptophan biosynthesis

1. Nalpha-(beta-alanyl)-L-histidine hydrolase IR
   L-Carnosine + H2O → Beta-Alanine + L-Histidine  (cytosol)
   Genes: k79_241_33 or k79_261_149
2. B alanine pyruvate aminotransferase, EC 2.6.1.18
   Beta-Alanine + Pyruvate ⇌ L-Alanine + Malonate semialdehyde  (cytosol)
   Genes: k79_140_54
Subsystem: beta-Alanine metabolism

1. Arginine/ornithine antiporter
   L-Arginine [extracellular space] + Ornithine [cytosol] ⇌ L-Arginine [cytosol] + Ornithine [extracellular space]
   Genes: k79_109_15
Subsystem: ARG transport

1. Aspartate 4-decarboxylase, EC 4.1.1.12
   L-Aspartate + H+ → L-Alanine + CO2  (cytosol)
   Genes: k79_225_34
2. Serine-pyruvate aminotransferase, EC 2.6.1.51
   Pyruvate + L-Serine → L-Alanine + Hydroxypyruvate  (cytosol)
   Genes: k79_112_66
Subsystem: Alanine, aspartate and glutamate metabolism

1. Beta glucosidase  periplasmic
   Cellobiose + H2O → 2 D-Glucose  (periplasm)
   Genes: k79_41_25
Subsystem: Cell Envelope Biosynthesis, Cellulose Metabolism

1. Beta ureidopropionase
   3-Ureidoisobutyrate + H2O + 2 H+ → L-3-Amino-isobutanoate + CO2 + Ammonium  (cytosol)
Subsystem: Alternate Carbon and Nitrogen source, Nucleotide Metabolism

1. Cellobiose phosphorylase, EC 2.4.1.20
   Cellobiose + Phosphate ⇌ D-Glucose 1-phosphate + D-Glucose  (cytosol)
   Genes: k79_382_63
Subsystem: Cellulose Metabolism

1. Choline dehydrogenase  FAD dependent, EC 1.1.99.1
   Choline + FAD → Betaine aldehyde + FADH2  (cytosol)
   Genes: k79_225_42
Subsystem: Other function

1. D Amino acid dehydrogenase  D met
   FAD + H2O + D-Methionine → 2-keto-4-methylthiobutyrate + FADH2 + Ammonium  (cytosol)
Subsystem: Alternate Carbon and Nitrogen source, D Amino acids Metabolism

1. Dihydoorotic acid dehydrogenase, EC 1.3.1.14
   NADH + Orotate + H+ → (S)-Dihydroorotate + NAD+  (cytosol)
   Genes: k79_197_28
Subsystem: Pyrimidine Biosynthesis

1. Enolase-phosphatase E1, EC 3.1.3.77
   2,3-diketo-5-methylthio-1-phosphopentane + H2O → 1,2-Dihydroxy-5-(methylthio)pent-1-en-3-one + Phosphate  (cytosol)
Subsystem: Methionine Salvage

1. Menaquinone:FAD oxidoreductase
   FADH2 + Menaquinone 8 → FAD + Menaquinol 8  (cytosol)
   Genes: k79_70_45 or (k79_70_44 and k79_70_45)
Subsystem: Energy Metabolism

1. FMN dependent monooxygenase  taurine
   Flavin mononucleotide reduced C17H21N4O9P + O2 + Taurine → Aminoacetaldehyde C2H5NO + FMN C17H19N4O9P + H2O + H+ + Sulfite  (cytosol)
Subsystem: Phosphate and sulfur

1. FNRR3
   Oxidized ferredoxin + Hydrogen → Reduced ferredoxin + 2 H+  (cytosol)
   Genes: k79_112_43
2. Succinyl-coA reductase (NADPH), EC 1.2.1.76
   H+ + NADPH + Succinyl-CoA ⇌ CoA + NADP+ + Succinic semialdehyde  (cytosol)
Subsystem: Oxidoreduction of electron transfer metabolites

1. Farnesyltranstransferase, EC 2.5.1.29
   Farnesyl diphosphate + Isopentenyl diphosphate → Geranylgeranyl diphosphate + Diphosphate  (cytosol)
   Genes: k79_142_44 or k79_22_25 or k79_382_19
Subsystem: Cholesterol metabolism

1. GDOCBIK
   Adenosyl cobinamide + GTP ⇌ Adenosyl cobinamide phosphate + GDP + H+  (cytosol)
   Genes: k79_312_11
Subsystem: Vitamin B12 and protoheme metabolism

1. Glucan hydrolysis by beta-1,4- and beta-1,3 glucosidase
   Beta-1,3/1,4-glucan (Barley, n=4, Glc beta1->3,4 Glc) + 3 H2O → 4 D-Glucose  (cytosol)
   Genes: k79_184_54 or k79_400_4
2. Glucan hydrolysis by beta-1,4- and beta-1,3 glucosidase
   Beta-1,3/1,4-glucan (Barley, n=6, Glc beta1->3,4 Glc) + 5 H2O → 6 D-Glucose  (cytosol)
   Genes: k79_184_54 or k79_400_4
Subsystem: Glucan Metabolism

1. 4-aminobutyrate/glutamate antiport
   4-Aminobutanoate [cytosol] + L-Glutamate [extracellular space] ⇌ 4-Aminobutanoate [extracellular space] + L-Glutamate [cytosol]
Subsystem: Putative Transporters

1. Gylcine dehydrogenase (deamidating)
   Glyoxylate + H+ + NADH + Ammonium → Glycine + H2O + NAD+  (cytosol)
   Genes: k79_140_17
Subsystem: Photorespiration/Glyoxylate Degredation

1. Hydrolysis of glycylycine for uptake
   Glycylglycine + H2O → 2 Glycine  (cytosol)
Subsystem: Alternate Carbon and Nitrogen source, Dipeptide Metabolism

1. Glyoxalase I; Ni-dependent, EC 4.4.1.5
   (R)-S-Lactoylglutathione ⇌ Reduced glutathione + Methylglyoxal  (cytosol)
   Genes: k79_46_51
Subsystem: Calvin cycle/Pentose phosphate pathway

1. Glutathione peridoxase, EC 1.11.1.9
   2 Reduced glutathione + Hydrogen peroxide → Oxidized glutathione + 2 H2O  (cytosol)
   Genes: k79_142_6
Subsystem: Glutathione metabolism

1. Hydroxylamine reductase, EC 1.7.1.10, 1.7.99.1
   2 H+ + Hydroxylamine + NADH ⇌ H2O + NAD+ + Ammonium  (cytosol)
   Genes: k79_46_22
2. NTRARz
   Nitrate + Reduced thioredoxin → H2O + Nitrite + Oxidized thioredoxin  (cytosol)
   Genes: k79_142_6
Subsystem: Nitrite metabolism

1. Trans-hexaprenyltranstransferase, EC 2.5.1.-
   All trans Hexaprenyl diphosphate + Isopentenyl diphosphate → All-trans-Heptaprenyl diphosphate + Diphosphate  (cytosol)
   Genes: k79_142_44
Subsystem: Teichoic acid biosynthesis

1. 3-Mercaptopyruvate:Cyanide Sulfurtransferase
   Mercaptopyruvate + Sulfite → Pyruvate + Thiosulfate  (cytosol)
Subsystem: Sulfite metabolism

1. Isocitrate dehydrogenase (NAD), EC 1.1.1.286, 1.1.1.41
   Isocitrate + NAD+ ⇌ 2-Oxoglutarate + CO2 + NADH  (cytosol)
   Genes: k79_22_16
Subsystem: Citrate cycle (TCA cycle)

1. B-ketoacyl synthetase (palmitate, n-C16:0), EC 2.3.1.41, 2.3.1.85
   Acetyl-CoA + 20 H+ + 7 Malonyl CoA + 14 NADPH → 7 CO2 + 8 CoA + 6 H2O + Hexadecanoate (n-C16:0) + 14 NADP+  (cytosol)
   Genes: (k79_339_41 and k79_361_37) or (k79_317_33 and k79_361_37 and k79_80_8) or (k79_261_30 and k79_317_33 and k79_339_41 and k79_361_37 and k79_80_8)
Subsystem: Fatty acid elongation

1. Potassium transport out via proton antiport
   H+ [extracellular space] + Potassium [cytosol] → H+ [cytosol] + Potassium [extracellular space]
   Genes: k79_261_133
2. Cation Diffusion Facilitator (Cdf) Tcdb:2.A.4.2.3
   Zinc [extracellular space] → Zinc [cytosol]
   Genes: k79_241_58 or k79_41_76 or k79_56_24
Subsystem: Channel-type facilitator

1. LDH D1
   D-Lactate + Menaquinone 6 → Menaquinol 6 + Pyruvate  (cytosol)
   Genes: k79_184_47
2. NDH 1
   3 H+ [cytosol] + Menaquinone 6 [cytosol] + NADPH [cytosol] → 2 H+ [extracellular space] + Menaquinol 6 [cytosol] + NADP+ [cytosol]
   Genes: k79_261_126 and k79_261_127 and k79_261_129 and k79_261_133 and k79_261_135
Subsystem: Respiratory chain

1. Laminaribiase
   H2O + Laminaribiose → 2 D-Glucose  (cytosol)
   Genes: k79_184_54 or k79_400_4
Subsystem: Laminarine Metabolism

1. MCBTS3
   ATP + (R)-3-Hydroxybutanoate + 2 L-Lysine + 2 NADP+ + 3.5 O2 + Octanoyl-CoA (n-C8:0CoA) + Salicylate + L-Serine → ADP + Carboxymycobactin T (R=8 carbon, final carbon is carboxyl group) + CO2 + CoA + 5 H2O + 2 H+ + 2 NADPH + Phosphate  (cytosol)
   Genes: k79_227_38 and k79_80_8
Subsystem: Membrane Metabolism

1. Mehler reaction, EC 1.6.3.2
   H+ + NADPH + 0.5 O2 → H2O + NADP+  (cytosol)
   Genes: k79_261_96
Subsystem: Photosynthesis

1. 2-C-methyl-D-erythritol 4-phosphate cytidylyltransferase
   2-C-methyl-D-erythritol 4-phosphate + CTP + H+ → 4-(cytidine 5'-diphospho)-2-C-methyl-D-erythritol + Diphosphate  (cytosol)
   Genes: k79_99_52
Subsystem: Cofactor and Prosthetic Group Biosynthesis, Terpenoid backbone biosynthesis

1. Myo-inositol 1-phosphatase
   H2O + 1D-myo-Inositol 1-phosphate → Myo-Inositol + Phosphate  (cytosol)
   Genes: k79_315_23
2. UDP-N-acetylglucosamine 1-carboxyvinyltransferase
   Phosphoenolpyruvate + UDP-N-acetyl-D-glucosamine → Phosphate + UDP-N-acetyl-3-O-(1-carboxyvinyl)-D-glucosamine  (cytosol)
   Genes: k79_22_88
Subsystem: Cell Wall/Membrane/Envelope Metabolism

1. 5, 10 methylenetetrahydrofolate reductase NADPH, EC 1.5.1.20
   2 H+ + 5,10-Methylenetetrahydrofolate + NADPH → 5-Methyltetrahydrofolate + NADP+  (cytosol)
   Genes: k79_135_8
Subsystem: Cofactor biosynthesis: Folate biosynthesis

1. Ammomnium proton dissociation
   H+ + Ammonia ⇌ Ammonium  (cytosol)
   Genes: none (spontaneous)
Subsystem: Other

1. Nitrate transport, extracellular
   Nitrate [extracellular space] ⇌ Nitrate [cytosol]
Subsystem: NO3 transport

1. Nucleoside-triphosphatase (ATP), EC 3.6.1.15, 3.6.1.3, 3.6.1.5, 3.6.1.8, 3.6.3.1, 3.6.3.10, 3.6.3.11, 3.6.3.12, 3.6.3.14, 3.6.3.15, 3.6.3.16, 3.6.3.17, 3.6.3.18, 3.6.3.19, 3.6.3.2, 3.6.3.20, 3.6.3.21, 3.6.3.22, 3.6.3.23, 3.6.3.24, 3.6.3.25, 3.6.3.26, 3.6.3.27, 3.6.3.28, 3.6.3.29, 3.6.3.3, 3.6.3.30, 3.6.3.31, 3.6.3.32, 3.6.3.33, 3.6.3.34, 3.6.3.35, 3.6.3.36, 3.6.3.37, 3.6.3.38, 3.6.3.39, 3.6.3.4, 3.6.3.40, 3.6.3.41, 3.6.3.42, 3.6.3.43, 3.6.3.44, 3.6.3.46, 3.6.3.47, 3.6.3.48, 3.6.3.49, 3.6.3.5, 3.6.3.50, 3.6.3.51, 3.6.3.52, 3.6.3.53, 3.6.3.54, 3.6.3.6, 3.6.3.7, 3.6.3.8, 3.6.3.9, 3.6.4.1, 3.6.4.10, 3.6.4.11, 3.6.4.12, 3.6.4.13, 3.6.4.2, 3.6.4.3, 3.6.4.4, 3.6.4.5, 3.6.4.6, 3.6.4.7, 3.6.4.8, 3.6.4.9
   ATP + H2O → ADP + H+ + Phosphate  (cytosol)
   Genes: k79_109_11 or k79_135_49
2. ATP maintenance requirement, EC 3.6.1.15, 3.6.1.3, 3.6.1.5
   ATP + H2O → ADP + H+ + Phosphate  (cytosol)
Subsystem: Biomass and maintenance functions

1. PC2DHG
   Dihydrosirohydrochlorin + NADP+ → H+ + NADPH + Sirohydrochlorin  (cytosol)
   Genes: k79_377_49
Subsystem: Porphyrin and chlorophyll metabolism

1. Pyruvate dehydrogenase (dihydrolipoamide) reversible, EC 2.3.1.12, 2.3.1.168
   S-Acetyldihydrolipoamide + CoA ⇌ Acetyl-CoA + Dihydrolipoamide  (cytosol)
Subsystem: Gluconeogenesis

1. Phenethylamine oxidase, EC 1.4.3.21, 1.4.3.22, 1.4.3.4, 1.4.3.6
   H2O + O2 + Phenethylamine → Hydrogen peroxide + Ammonium + Phenylacetaldehyde  (cytosol)
Subsystem: Phenylalanine metabolism

1. Phenethylamine pqq  oxidoreductase  deaminating
   H2O + Phenethylamine + Pyrroloquinoline-quinone → Ammonium + Phenylacetaldehyde + Reduced pyrroloquinoline-quinone  (periplasm)
Subsystem: Aromatic Compounds Degradation, Phenylacetyl CoA Catabolom

1. Polyphosphate utilization  GDP dependent
   47 GDP + Polyphosphate 50 → 47 GTP + Inorganic triphosphate  (cytosol)
   Genes: k79_22_55
2. Polyphosphate kinase  PolyP synthesis
   47 ATP + Inorganic triphosphate ⇌ 47 ADP + Polyphosphate 50  (cytosol)
   Genes: k79_22_55
Subsystem: Inorganic polyphosphates metabolism

1. 4'-Phosphopantothenate:L-cysteine ligase, EC 6.3.2.5
   D-4'-Phosphopantothenate + ATP + L-Cysteine → N-((R)-4-Phosphopantothenoyl)-L-cysteine + AMP + H+ + Diphosphate  (cytosol)
   Genes: k79_61_11
Subsystem: CoA Biosynthesis

1. Pseudouridylate synthase
   Alpha-D-Ribose 5-phosphate + Uracil → H2O + Pseudouridine 5 phosphate  (cytosol)
   Genes: k79_382_6
Subsystem: Translation

1. Pyridoxine oxidase, EC 1.1.3.12, 1.4.3.5
   O2 + Pyridoxine → Hydrogen peroxide + Pyridoxal  (cytosol)
   Genes: k79_384_23
Subsystem: Vitamin B6 metabolism

1. Pyridoxal oxidase, EC 1.4.3.5
   2 Hydrogen peroxide + Pyridoxamine → 2 H2O + Ammonium + 0.5 O2 + Pyridoxal  (cytosol)
   Genes: k79_384_23
Subsystem: Pyridoxine Metabolism

1. Raffinose hydrolyzing enzyme, EC 3.2.1.26
   H2O + Raffinose → D-Fructose + Melibiose  (cytosol)
   Genes: k79_70_34
Subsystem: Raffinose Metabolism

1. Superoxide dismutase, EC 1.15.1.1
   2 H+ + 2 Superoxide anion → Hydrogen peroxide + O2  (cytosol)
   Genes: k79_303_11
Subsystem: ROS Detoxification

1. Sucrose phosphate synthase, EC 2.4.1.14
   D-Fructose 6-phosphate + UDPglucose → H+ + Sucrose 6-phosphate + UDP  (cytosol)
   Genes: k79_356_49
Subsystem: Glycogen and sucrose metabolism

1. Succinate:fumarate antiporter
   Fumarate [extracellular space] + Succinate [cytosol] ⇌ Fumarate [cytosol] + Succinate [extracellular space]
   Genes: k79_317_35
Subsystem: FUM transport

1. THZSN
   L-Cysteine + 1-deoxy-D-xylulose + L-Tyrosine → 4-Hydroxy-benzyl alcohol + 4-Methyl-5-(2-hydroxyethyl)-thiazole + CO2 + H2O + 2 H+ + Ammonium + Pyruvate  (cytosol)
   Genes: k79_80_15
Subsystem: Thiamin Biosynthesis

1. Tryptophan transaminase, EC 2.6.1.27
   2-Oxoglutarate + L-Tryptophan ⇌ L-Glutamate + Indolepyruvate  (cytosol)
   Genes: k79_137_12 or k79_261_57
Subsystem: Tryptophan metabolism

1. UDP-N-acetyl-D-glucosamine 2-epimerase (Hydrolysis), EC 3.2.1.183, 5.1.3.14, 5.1.3.7
   H2O + UDP-N-acetyl-D-glucosamine ⇌ N-Acetyl-D-mannosamine + H+ + UDP  (cytosol)
   Genes: k79_112_26 or k79_267_40 or k79_51_1
2. UDP-N-acetylglucosamine 4-epimerase, EC 5.1.3.2, 5.1.3.7
   UDP-N-acetyl-D-glucosamine ⇌ UDP-N-acetyl-D-galactosamine  (cytosol)
   Genes: k79_112_26 or k79_23_1 or k79_376_38
Subsystem: Aminosugar metabolism